A KEGG organism pathway
Organism: Methanobacterium sp. MB1 (Prokaryotes > Archaea > Methanobacteriota > Methanobacterium)
Genes are placed on KEGG's reference pathway by orthology. The organism may not use every step.

[Reactions]
UDP-glucose <=> UDP-glucuronate. UDP-glucose + H2O + 2 NAD+ <=> UDP-glucuronate + 2 NADH + 2 H+ (R00286, EC 1.1.1.22). Catalysed by UDPglucose 6-dehydrogenase: udg (MBMB1_1455).
D-Glucose 1-phosphate => UDP-glucose. UTP + D-Glucose 1-phosphate <=> Diphosphate + UDP-glucose (R00289, EC 2.7.7.9). Catalysed by UTP--glucose-1-phosphate uridylyltransferase: yngB (MBMB1_0303).
D-Ribulose 1-phosphate <=> Glycerone phosphate + Glycolaldehyde (R12696, EC 4.1.2.17). Catalysed by L-fuculose-phosphate aldolase: MBMB1_2028.

The pathway described above: Pentose and glucuronate interconversions - Methanobacterium sp. MB1
KEGG pathway meth00040
Class: Metabolism > Carbohydrate metabolism
